Thioalkalivibrio_SEED_model (Leosair/MetNet): Starch and sucrose metabolism
Organism: an organism or community that the file does not name
8 reactions and 8 genes.
The model file names no subsystems; reactions are grouped by the subsystem or pathway that their identifiers have in BiGG, VMH, KEGG or MetaCyc, so a group may be only a fragment of its pathway.

- H2O + Maltose -> 2 D-Glucose in the cytosol_0. maltose glucohydrolase (EC 3.2.1.20), encoded by fig.6666666.1085916.peg.64.
- H2O + D-Glucoside <-> D-Glucose + ROH in the cytosol_0. D-Glucoside glucohydrolase (EC 3.2.1.21), encoded by fig.6666666.1085916.peg.871 or fig.6666666.1085916.peg.3333.
- H2O + Starch <-> D-Glucose + Amylose in the cytosol_0. Dextrin 6-alpha-D-glucanohydrolase (EC 3.2.1.33), encoded by fig.6666666.1085916.peg.1053 or fig.6666666.1085916.peg.874.
- ATP + Glucose-1-phosphate <-> PPi + ADPglucose in the cytosol_0. ATP alpha D glucose 1 phosphate adenylyltransferase (EC 2.7.7.27), encoded by fig.6666666.1085916.peg.1612 and unknown gene.
- H2O + CELB -> 2 beta-D-Glucose in the cytosol_0. cellobiose glucohydrolase (EC 3.2.1.21), encoded by fig.6666666.1085916.peg.3333 or fig.6666666.1085916.peg.871.
- UDPglucuronate <-> UDPgalacturonate in the cytosol_0. UDPglucuronate 4-epimerase (EC 5.1.3.6), encoded by fig.6666666.1085916.peg.1564.
- H2O + CELB -> 2 D-Glucose in the cytosol_0. cellobiose glucohydrolase (EC 3.2.1.21, 3.2.1.74), encoded by fig.6666666.1085916.peg.871 or fig.6666666.1085916.peg.3333.
- GTP + Glucose-1-phosphate <-> PPi + GDP-glucose in the cytosol_0. GTP:alpha-D-glucose-1-phosphate guanylyltransferase (EC 2.7.7.34), encoded by fig.6666666.1085916.peg.3757.